140.38 (emmamglass/ProbioticsAndWomensHealth): genome-scale metabolic model of Borrelia hermsii
File 140.38.sbml in the GitHub repository emmamglass/ProbioticsAndWomensHealth.

The model has 494 reactions, 550 metabolites and 222 genes. Metabolites by compartment: cytosol 500, extracellular 50.
The model file names no subsystems; reactions are grouped by the subsystem or pathway that their identifiers have in BiGG, VMH, KEGG or MetaCyc, so a group may be only a fragment of its pathway.

Subsystems (reactions, genes):
- Reactions with no subsystem: 66, 29
- Exchange and demand reactions: 51, 0
- Purine metabolism: 50, 35
- Pyrimidine metabolism: 45, 22
- Transport: 44, 0
- Glycolysis / Gluconeogenesis: 18, 19
- Glycerophospholipid metabolism: 11, 7
- Terpenoid backbone biosynthesis: 9, 8
- Amino sugar and nucleotide sugar metabolism: 9, 9
- Fructose and mannose metabolism: 9, 11
- Pantothenate and CoA biosynthesis: 9, 6
- Nicotinate and nicotinamide metabolism: 8, 6
- Pentose phosphate pathway: 7, 9
- Drug metabolism - other enzymes: 7, 6
- Cysteine and methionine metabolism: 7, 7
- Arginine and proline metabolism: 6, 4
- Porphyrin and chlorophyll metabolism: 6, 6
- Lysine biosynthesis: 6, 6
- Peptidoglycan biosynthesis: 6, 7
- Starch and sucrose metabolism: 5, 7
- Galactose metabolism: 5, 4
- Folate biosynthesis: 5, 2
- Alanine, aspartate and glutamate metabolism: 5, 3
- Vitamin B6 metabolism: 4, 2
- Glycine, serine and threonine metabolism: 4, 3
- D-Glutamine and D-glutamate metabolism: 4, 4
- Selenocompound metabolism: 4, 8
- One carbon pool by folate: 4, 3
- Steroid biosynthesis: 4, 1
- Thiamine metabolism: 3, 3
- Propanoate metabolism: 3, 3
- Methane metabolism: 3, 3
- Riboflavin metabolism: 3, 3
- Glutathione metabolism: 3, 2
- Tyrosine metabolism: 3, 0
- Taurine and hypotaurine metabolism: 2, 2
- Pentose and glucuronate interconversions: 2, 3
- Pyruvate metabolism: 2, 2
- Aminoacyl-tRNA biosynthesis: 2, 3
- Sulfur metabolism: 2, 1
- D-Alanine metabolism: 2, 2
- Phenylalanine metabolism: 2, 2
- Arachidonic acid metabolism: 2, 1
- archaetidylserine and archaetidylethanolamine biosynthesis: 2, 0
- capsaicin biosynthesis: 2, 0
- Carbon fixation pathways in prokaryotes: 1, 1
- Glyoxylate and dicarboxylate metabolism: 1, 2
- molybdenum cofactor biosynthesis: 1, 2
- Streptomycin biosynthesis: 1, 3
- Fatty acid biosynthesis: 1, 2
- Sphingolipid metabolism: 1, 1
- Steroid hormone biosynthesis: 1, 1
- Lipoic acid metabolism: 1, 1
- Nitrogen metabolism: 1, 2
- glycerol degradation V: 1, 2
- Phenylalanine, tyrosine and tryptophan biosynthesis: 1, 1
- Fatty Acid Degradation: 1, 1
- Fatty acid elongation: 1, 1
- Styrene degradation: 1, 1
- Tryptophan metabolism: 1, 1
- Aminobenzoate degradation: 1, 1
- Synthesis and degradation of ketone bodies: 1, 1
- Glycerolipid metabolism: 1, 1
- Carbon fixation in photosynthetic organisms: 1, 1
- L-proline biosynthesis II (from arginine): 1, 0
- assimilatory sulfate reduction II: 1, 0
- Bisphenol degradation: 1, 0
- Chloroalkane and chloroalkene degradation: 1, 0
- mixed acid fermentation: 1, 0
- Valine, leucine and isoleucine biosynthesis: 1, 0
- L-lysine degradation IX: 1, 0
- 4-aminophenol degradation: 1, 0
- nitrogen fixation II (flavodoxin): 1, 0
- L-lysine degradation XI (mammalian): 1, 0
- iron reduction and absorption: 1, 0
- L-lysine degradation VI: 1, 0
- L-valine degradation I: 1, 0
- superpathway of phospholipid biosynthesis I (bacteria): 1, 0
- nitrite-dependent anaerobic methane oxidation: 1, 0
- Valine, leucine and isoleucine degradation: 1, 0
- hydrogen production I: 1, 0
- formaldehyde assimilation I (serine pathway): 1, 0
- 1,3-propanediol biosynthesis (engineered): 1, 0

Biomass reaction Biomass Reaction: 0.4 Protein biosynthesis + 0.15 RNA transcription + 0.05 DNA replication + 0.05 Lipid + 0.2 Cofactor Pool + 20 H2O + 20 ATP => Biomass + 20 ADP + 20 Phosphate